1262824.0 (lanl/friendlyNets): Exchange and demand reactions
Organism: Clostridium sp. CAG:58
107 reactions.

Boundary reactions, extracellular space, both ways: H+; Fumarate; Galactose; Succinate; L-methionine R-oxide; Pb; ARSENOBETAINE; L-alanylglycine; ala-L-Thr-L; PPi; ala-L-glu-L; Salicin; Cd2+; Cbl; GLUM; D-Fructose; Glycerol-3-phosphate; L-Glutamate; Na+; Cu2+; D-Mannitol; L-Leucine; chromate; Cys-Gly; L-Arginine; Ornithine; Ni2+; Maltose; K+; Glycerol; Gly-Met; Phosphate; L-Methionine; Citrate; Zn2+; ala-L-asp-L; Sucrose; L-Isoleucine; Dulcose; Taurine; Gly-Phe; Spermidine; Ferrichrome; D-Methionine; N-Acetyl-D-glucosamine; L-Alanine; Gly-Cys; Ursin; Putrescine; XAN; Gly-Gln; Riboflavin; Sorbitol; Heme; D-Alanine; Glycine; D-Mannose; Fe2+; Gly-Tyr; BET; L-Methionine S-oxide; Hg2+; Ala-Leu; Nitrate; gly-asp-L; D-Glucose; TRHL; gly-pro-L; Gly-Leu; BIOT; Vitamin B12; gly-glu-L; L-Valine; Ala-Gln; Uracil; met-L-ala-L; gly-asn-L; Ala-His; L-Malate; GSH; Calomide; Ala-Ala; H2O; Mg; fe3; CO2.
Boundary reactions, cytosol, leaves the system: Biomass; glycogen(n-1); S-Adenosyl-4-methylthio-2-oxobutanoate.
Boundary reactions, extracellular space, enters the system: NADP; Thiamin; Mn2+; Deoxyadenosine; Folate; Nicotinamide ribonucleotide; dATP; L-Tryptophan; TTP; Co2+; Ca2+; CoA; 8-Amino-7-oxononanoate; Cl-; 4-Hydroxybenzoate; 1,2-Diacyl-sn-glycerol dioctadecanoyl; fructoselysine.
Boundary reactions, extracellular space, leaves the system: 7-8-Diaminononanoate.